One subsystem of KBase model GCF_000166415.1, a genome-scale metabolic model of Halanaerobium hydrogeniformans: 7 reactions and 5 genes.
The model file names no subsystems; reactions are grouped by the subsystem or pathway that their identifiers have in BiGG, VMH, KEGG or MetaCyc, so a group may be only a fragment of its pathway.

1. Undecaprenyl-diphosphate phosphohydrolase, EC 3.6.1.27
   H2O + Bactoprenyl diphosphate → Phosphate + 2 H+ + Undecaprenylphosphate  (cytosol)
   KEGG R05627

2. UDPMurAc(oyl-L-Ala-D-gamma-Glu-L-Lys-D-Ala-D-Ala):undecaprenyl-phosphate phospho-N-acetylmuramoyl-pentapeptide-transferase, EC 2.7.8.13
   Undecaprenylphosphate + UDPMurAc(oyl-L-Ala-D-gamma-Glu-L-Lys-D-Ala-D-Ala) ⇌ UMP + MurAc(oyl-L-Ala-D-gamma-Glu-L-Lys-D-Ala-D-Ala)-diphospho- undecaprenol  (cytosol)
   Genes: HALSA_RS08165
   KEGG R05629

3. UDP-N-acetylmuramoyl-L-alanyl-gamma-D-glutamyl-meso-2,6-diaminopimeloyl-D-alanyl-D-alanine:undecaprenyl-phosphate phospho-N-acetylmuramoyl-pentapeptide-transferase, EC 2.7.8.13
   Undecaprenylphosphate + UDP-N-acetylmuramoyl-L-alanyl-D-glutamyl-6-carboxy-L-lysyl-D-alanyl- D-alanine ⇌ UMP + Undecaprenyl-diphospho-N-acetylmuramoyl-L-alanyl-D-glutamyl-meso-2-6-diaminopimeloyl-D-alanyl-D-alanine  (cytosol)
   Genes: HALSA_RS08165
   KEGG R05630

4. UDP-N-acetyl-D-glucosamine:undecaprenyl-diphospho-N-acetylmuramoyl-L-alanyl-gamma-D-glutamyl-meso-2,6-diaminopimeloyl-D-alanyl-D-alanine 4-beta-N-acetylglucosaminlytransferase, EC 2.4.1.227
   UDP-N-acetylglucosamine + Undecaprenyl-diphospho-N-acetylmuramoyl-L-alanyl-D-glutamyl-meso-2-6-diaminopimeloyl-D-alanyl-D-alanine ⇌ UDP + Undecaprenyl-diphospho-N-acetylmuramoyl--N-acetylglucosamine-L-ala-D-glu-meso-2-6-diaminopimeloyl-D-ala-D-ala  (cytosol)
   Genes: HALSA_RS08150
   KEGG R05032

5. Undecaprenyl-diphospho-N-acetylmuramoyl-(N-acetylglucosamine)-, EC 6.3.1.2
   ATP + NH3 + Undecaprenyl-diphospho-N-acetylmuramoyl--N-acetylglucosamine-L-ala-D-glu-meso-2-6-diaminopimeloyl-D-ala-D-ala → ADP + Phosphate + H+ + Undecaprenyl-diphospho-N-acetylmuramoyl-(N-acetylglucosamine)-L-alanyl-D-glutaminyl-meso-2,6-diaminopimeloyl-D-alanyl-D-alanine  (cytosol)
   Genes: HALSA_RS10280 and HALSA_RS01050 and HALSA_RS05780

6. UDP-N-acetyl-D-glucosamine:N-acetyl-alpha-D-muramyl(oyl-L-Ala-gamma-D-Glu-L-Lys-D-Ala-D-Ala)-diphosphoundecaprenol 4-beta-N-acetylglucosaminlytransferase, EC 2.4.1.227
   UDP-N-acetylglucosamine + MurAc(oyl-L-Ala-D-gamma-Glu-L-Lys-D-Ala-D-Ala)-diphospho- undecaprenol ⇌ UDP + Undecaprenyl-diphospho-N-acetylmuramoyl-(N-acetylglucosamine)-L-alanyl-gamma-D-glutamyl-L-lysyl-D-alanyl-D-alanine  (cytosol)
   Genes: HALSA_RS08150
   KEGG R05662

7. Undecaprenyl-diphospho-N-acetylmuramoyl-(N-acetylglucosamine)-L-alanyl-gamma-D-glutamyl-L-lysyl-D-alanyl-D-alanine:ammonia ligase (ADP-forming), EC 6.3.5.-
   ATP + NH3 + Undecaprenyl-diphospho-N-acetylmuramoyl-(N-acetylglucosamine)-L-alanyl-gamma-D-glutamyl-L-lysyl-D-alanyl-D-alanine → ADP + Phosphate + H+ + Undecaprenyl-diphospho-N-acetylmuramoyl-(N-acetylglucosamine)-L-alanyl-D-isoglutaminyl-L-lysyl-D-alanyl-D-alanine  (cytosol)
   Genes: HALSA_RS10280 and HALSA_RS01050 and HALSA_RS05780
   KEGG R05030

Subsystem: Peptidoglycan biosynthesis